Pathway: Teichoic acid biosynthesis - Enterobacter hormaechei subsp. xiangfangensis
KEGG pathway exf00552
Organism: Enterobacter hormaechei subsp. xiangfangensis (Prokaryotes > Bacteria > Enterobacteria > Enterobacter)
Projected from a reference pathway through KEGG orthologs, so not all of it need apply to this organism.
Class: Metabolism > Glycan biosynthesis and metabolism

## Reactions
di-trans,poly-cis-Undecaprenyl diphosphate => di-trans,poly-cis-Undecaprenyl phosphate. di-trans,poly-cis-Undecaprenyl diphosphate + H2O <=> di-trans,poly-cis-Undecaprenyl phosphate + Orthophosphate (R05627, EC 3.6.1.27). Catalysed by undecaprenyl-diphosphatase: BFV63_18865; undecaprenyl-diphosphatase: BFV63_07030.
UDP-N-acetyl-D-glucosamine + di-trans,poly-cis-Undecaprenyl phosphate => N-Acetyl-alpha-D-glucosaminyl-diphospho-ditrans,octacis-undecaprenol. UDP-N-acetyl-D-glucosamine + di-trans,poly-cis-Undecaprenyl phosphate <=> N-Acetyl-alpha-D-glucosaminyl-diphospho-ditrans,octacis-undecaprenol + UMP (R12859, EC 2.7.8.33). Catalysed by UDP-GlcNAc:undecaprenyl-phosphate/decaprenyl-phosphate GlcNAc-1-phosphate transferase: BFV63_00810.
